modelKMX_HSA (edkerk/pcSecYeastSpecies): Reactions with no subsystem (part 75 of 112)
Organism: an organism or community that the file does not name
17131 reactions and 738 genes.

- 689 ATP + 1378 H2O + 689 GTP + 21 Val-tRNA(Val) + 27 Ile-tRNA(Ile) + 33 Leu-tRNA(Leu) + 2 Trp-tRNA(Trp) + 8 Met-tRNA(Met) + 9 Cys-tRNA(Cys) + 10 His-tRNA(His) + 14 Tyr-tRNA(Tyr) + 33 Ala-tRNA(Ala) + 8 Asn-tRNA(Asn) + 7 Gln-tRNA(Gln) + 28 Gly-tRNA(Gly) + 20 Lys-tRNA(Lys) + 14 Phe-tRNA(Phe) + 19 Pro-tRNA(Pro) + 19 Ser-tRNA(Ser) + 9 Thr-tRNA(Thr) + 22 Asp-tRNA(Asp) + 19 s_0428 + 22 s_0748 → 1378 H+ + 689 ADP + 1378 phosphate + 689 GDP + 21 tRNA(Val), cytoplasmic + 27 tRNA(Ile), cytoplasmic + 33 tRNA(Leu), cytoplasmic + 2 tRNA(Trp), cytoplasmic + 8 tRNA(Met), cytoplasmic + 9 tRNA(Cys), cytoplasmic + 10 tRNA(His), cytoplasmic + 14 tRNA(Tyr), cytoplasmic + 33 tRNA(Ala), cytoplasmic + 8 tRNA(Asn), cytoplasmic + 7 tRNA(Gln), cytoplasmic + 28 tRNA(Gly), cytoplasmic + 20 tRNA(Lys), cytoplasmic + 14 tRNA(Phe), cytoplasmic + 19 tRNA(Pro), cytoplasmic + 19 tRNA(Ser), cytoplasmic + 9 tRNA(Thr), cytoplasmic + 22 tRNA(Asp), cytoplasmic + KLMA 20290 peptide + 19 s_1583 + 22 s_1591 in the cytoplasm. r_KLMA_20290_peptide_translation, no gene assigned.
- 715 ATP + 1430 H2O + 715 GTP + 23 Val-tRNA(Val) + 31 Ile-tRNA(Ile) + 21 Leu-tRNA(Leu) + 3 Trp-tRNA(Trp) + 9 Met-tRNA(Met) + 3 Cys-tRNA(Cys) + 9 His-tRNA(His) + 14 Tyr-tRNA(Tyr) + 24 Ala-tRNA(Ala) + 14 Asn-tRNA(Asn) + 7 Gln-tRNA(Gln) + 24 Gly-tRNA(Gly) + 23 Lys-tRNA(Lys) + 12 Phe-tRNA(Phe) + 17 Pro-tRNA(Pro) + 36 Ser-tRNA(Ser) + 26 Thr-tRNA(Thr) + 23 Asp-tRNA(Asp) + 19 s_0428 + 19 s_0748 → 1430 H+ + 715 ADP + 1430 phosphate + 715 GDP + 23 tRNA(Val), cytoplasmic + 31 tRNA(Ile), cytoplasmic + 21 tRNA(Leu), cytoplasmic + 3 tRNA(Trp), cytoplasmic + 9 tRNA(Met), cytoplasmic + 3 tRNA(Cys), cytoplasmic + 9 tRNA(His), cytoplasmic + 14 tRNA(Tyr), cytoplasmic + 24 tRNA(Ala), cytoplasmic + 14 tRNA(Asn), cytoplasmic + 7 tRNA(Gln), cytoplasmic + 24 tRNA(Gly), cytoplasmic + 23 tRNA(Lys), cytoplasmic + 12 tRNA(Phe), cytoplasmic + 17 tRNA(Pro), cytoplasmic + 36 tRNA(Ser), cytoplasmic + 26 tRNA(Thr), cytoplasmic + 23 tRNA(Asp), cytoplasmic + KLMA 20296 peptide + 19 s_1583 + 19 s_1591 in the cytoplasm. r_KLMA_20296_peptide_translation, no gene assigned.
- 717 ATP + 1434 H2O + 717 GTP + 34 Val-tRNA(Val) + 24 Ile-tRNA(Ile) + 36 Leu-tRNA(Leu) + 3 Trp-tRNA(Trp) + 5 Met-tRNA(Met) + 4 Cys-tRNA(Cys) + 7 His-tRNA(His) + 9 Tyr-tRNA(Tyr) + 25 Ala-tRNA(Ala) + 12 Asn-tRNA(Asn) + 21 Gln-tRNA(Gln) + 28 Gly-tRNA(Gly) + 25 Lys-tRNA(Lys) + 13 Phe-tRNA(Phe) + 11 Pro-tRNA(Pro) + 38 Ser-tRNA(Ser) + 25 Thr-tRNA(Thr) + 18 Asp-tRNA(Asp) + 6 s_0428 + 14 s_0748 → 1434 H+ + 717 ADP + 1434 phosphate + 717 GDP + 34 tRNA(Val), cytoplasmic + 24 tRNA(Ile), cytoplasmic + 36 tRNA(Leu), cytoplasmic + 3 tRNA(Trp), cytoplasmic + 5 tRNA(Met), cytoplasmic + 4 tRNA(Cys), cytoplasmic + 7 tRNA(His), cytoplasmic + 9 tRNA(Tyr), cytoplasmic + 25 tRNA(Ala), cytoplasmic + 12 tRNA(Asn), cytoplasmic + 21 tRNA(Gln), cytoplasmic + 28 tRNA(Gly), cytoplasmic + 25 tRNA(Lys), cytoplasmic + 13 tRNA(Phe), cytoplasmic + 11 tRNA(Pro), cytoplasmic + 38 tRNA(Ser), cytoplasmic + 25 tRNA(Thr), cytoplasmic + 18 tRNA(Asp), cytoplasmic + KLMA 20304 peptide + 6 s_1583 + 14 s_1591 in the cytoplasm. r_KLMA_20304_peptide_translation, no gene assigned.
- 941 ATP + 1882 H2O + 941 GTP + 32 Val-tRNA(Val) + 29 Ile-tRNA(Ile) + 39 Leu-tRNA(Leu) + 2 Trp-tRNA(Trp) + 12 Met-tRNA(Met) + 4 Cys-tRNA(Cys) + 13 His-tRNA(His) + 21 Tyr-tRNA(Tyr) + 38 Ala-tRNA(Ala) + 19 Asn-tRNA(Asn) + 17 Gln-tRNA(Gln) + 36 Gly-tRNA(Gly) + 33 Lys-tRNA(Lys) + 18 Phe-tRNA(Phe) + 26 Pro-tRNA(Pro) + 28 Ser-tRNA(Ser) + 24 Thr-tRNA(Thr) + 22 Asp-tRNA(Asp) + 23 s_0428 + 34 s_0748 → 1882 H+ + 941 ADP + 1882 phosphate + 941 GDP + 32 tRNA(Val), cytoplasmic + 29 tRNA(Ile), cytoplasmic + 39 tRNA(Leu), cytoplasmic + 2 tRNA(Trp), cytoplasmic + 12 tRNA(Met), cytoplasmic + 4 tRNA(Cys), cytoplasmic + 13 tRNA(His), cytoplasmic + 21 tRNA(Tyr), cytoplasmic + 38 tRNA(Ala), cytoplasmic + 19 tRNA(Asn), cytoplasmic + 17 tRNA(Gln), cytoplasmic + 36 tRNA(Gly), cytoplasmic + 33 tRNA(Lys), cytoplasmic + 18 tRNA(Phe), cytoplasmic + 26 tRNA(Pro), cytoplasmic + 28 tRNA(Ser), cytoplasmic + 24 tRNA(Thr), cytoplasmic + 22 tRNA(Asp), cytoplasmic + KLMA 20305 peptide + 23 s_1583 + 34 s_1591 in the cytoplasm. r_KLMA_20305_peptide_translation, no gene assigned.
- 707 ATP + 1414 H2O + 707 GTP + 23 Val-tRNA(Val) + 13 Ile-tRNA(Ile) + 49 Leu-tRNA(Leu) + 9 Trp-tRNA(Trp) + 12 Met-tRNA(Met) + 5 Cys-tRNA(Cys) + 16 His-tRNA(His) + 22 Tyr-tRNA(Tyr) + 14 Ala-tRNA(Ala) + 14 Asn-tRNA(Asn) + 14 Gln-tRNA(Gln) + 14 Gly-tRNA(Gly) + 18 Lys-tRNA(Lys) + 30 Phe-tRNA(Phe) + 20 Pro-tRNA(Pro) + 18 Ser-tRNA(Ser) + 20 Thr-tRNA(Thr) + 19 Asp-tRNA(Asp) + 10 s_0428 + 13 s_0748 → 1414 H+ + 707 ADP + 1414 phosphate + 707 GDP + 23 tRNA(Val), cytoplasmic + 13 tRNA(Ile), cytoplasmic + 49 tRNA(Leu), cytoplasmic + 9 tRNA(Trp), cytoplasmic + 12 tRNA(Met), cytoplasmic + 5 tRNA(Cys), cytoplasmic + 16 tRNA(His), cytoplasmic + 22 tRNA(Tyr), cytoplasmic + 14 tRNA(Ala), cytoplasmic + 14 tRNA(Asn), cytoplasmic + 14 tRNA(Gln), cytoplasmic + 14 tRNA(Gly), cytoplasmic + 18 tRNA(Lys), cytoplasmic + 30 tRNA(Phe), cytoplasmic + 20 tRNA(Pro), cytoplasmic + 18 tRNA(Ser), cytoplasmic + 20 tRNA(Thr), cytoplasmic + 19 tRNA(Asp), cytoplasmic + KLMA 20308 peptide + 10 s_1583 + 13 s_1591 in the cytoplasm. r_KLMA_20308_peptide_translation, no gene assigned.
- 565 ATP + 1130 H2O + 565 GTP + 19 Val-tRNA(Val) + 20 Ile-tRNA(Ile) + 29 Leu-tRNA(Leu) + 6 Trp-tRNA(Trp) + 4 Met-tRNA(Met) + 3 Cys-tRNA(Cys) + 11 His-tRNA(His) + 11 Tyr-tRNA(Tyr) + 15 Ala-tRNA(Ala) + 8 Asn-tRNA(Asn) + 5 Gln-tRNA(Gln) + 19 Gly-tRNA(Gly) + 23 Lys-tRNA(Lys) + 26 Phe-tRNA(Phe) + 8 Pro-tRNA(Pro) + 30 Ser-tRNA(Ser) + 14 Thr-tRNA(Thr) + 14 Asp-tRNA(Asp) + 8 s_0428 + 9 s_0748 → 1130 H+ + 565 ADP + 1130 phosphate + 565 GDP + 19 tRNA(Val), cytoplasmic + 20 tRNA(Ile), cytoplasmic + 29 tRNA(Leu), cytoplasmic + 6 tRNA(Trp), cytoplasmic + 4 tRNA(Met), cytoplasmic + 3 tRNA(Cys), cytoplasmic + 11 tRNA(His), cytoplasmic + 11 tRNA(Tyr), cytoplasmic + 15 tRNA(Ala), cytoplasmic + 8 tRNA(Asn), cytoplasmic + 5 tRNA(Gln), cytoplasmic + 19 tRNA(Gly), cytoplasmic + 23 tRNA(Lys), cytoplasmic + 26 tRNA(Phe), cytoplasmic + 8 tRNA(Pro), cytoplasmic + 30 tRNA(Ser), cytoplasmic + 14 tRNA(Thr), cytoplasmic + 14 tRNA(Asp), cytoplasmic + KLMA 20319 peptide + 8 s_1583 + 9 s_1591 in the cytoplasm. r_KLMA_20319_peptide_translation, no gene assigned.
- 889 ATP + 1778 H2O + 889 GTP + 28 Val-tRNA(Val) + 46 Ile-tRNA(Ile) + 47 Leu-tRNA(Leu) + 6 Trp-tRNA(Trp) + 15 Met-tRNA(Met) + 8 Cys-tRNA(Cys) + 12 His-tRNA(His) + 12 Tyr-tRNA(Tyr) + 21 Ala-tRNA(Ala) + 23 Asn-tRNA(Asn) + 19 Gln-tRNA(Gln) + 21 Gly-tRNA(Gly) + 30 Lys-tRNA(Lys) + 33 Phe-tRNA(Phe) + 16 Pro-tRNA(Pro) + 51 Ser-tRNA(Ser) + 26 Thr-tRNA(Thr) + 7 Asp-tRNA(Asp) + 11 s_0428 + 12 s_0748 → 1778 H+ + 889 ADP + 1778 phosphate + 889 GDP + 28 tRNA(Val), cytoplasmic + 46 tRNA(Ile), cytoplasmic + 47 tRNA(Leu), cytoplasmic + 6 tRNA(Trp), cytoplasmic + 15 tRNA(Met), cytoplasmic + 8 tRNA(Cys), cytoplasmic + 12 tRNA(His), cytoplasmic + 12 tRNA(Tyr), cytoplasmic + 21 tRNA(Ala), cytoplasmic + 23 tRNA(Asn), cytoplasmic + 19 tRNA(Gln), cytoplasmic + 21 tRNA(Gly), cytoplasmic + 30 tRNA(Lys), cytoplasmic + 33 tRNA(Phe), cytoplasmic + 16 tRNA(Pro), cytoplasmic + 51 tRNA(Ser), cytoplasmic + 26 tRNA(Thr), cytoplasmic + 7 tRNA(Asp), cytoplasmic + KLMA 20323 peptide + 11 s_1583 + 12 s_1591 in the cytoplasm. r_KLMA_20323_peptide_translation, no gene assigned.
- 983 ATP + 1966 H2O + 983 GTP + 35 Val-tRNA(Val) + 44 Ile-tRNA(Ile) + 42 Leu-tRNA(Leu) + 8 Trp-tRNA(Trp) + 16 Met-tRNA(Met) + 9 Cys-tRNA(Cys) + 7 His-tRNA(His) + 18 Tyr-tRNA(Tyr) + 28 Ala-tRNA(Ala) + 14 Asn-tRNA(Asn) + 8 Gln-tRNA(Gln) + 47 Gly-tRNA(Gly) + 19 Lys-tRNA(Lys) + 48 Phe-tRNA(Phe) + 18 Pro-tRNA(Pro) + 47 Ser-tRNA(Ser) + 30 Thr-tRNA(Thr) + 16 Asp-tRNA(Asp) + 21 s_0428 + 16 s_0748 → 1966 H+ + 983 ADP + 1966 phosphate + 983 GDP + 35 tRNA(Val), cytoplasmic + 44 tRNA(Ile), cytoplasmic + 42 tRNA(Leu), cytoplasmic + 8 tRNA(Trp), cytoplasmic + 16 tRNA(Met), cytoplasmic + 9 tRNA(Cys), cytoplasmic + 7 tRNA(His), cytoplasmic + 18 tRNA(Tyr), cytoplasmic + 28 tRNA(Ala), cytoplasmic + 14 tRNA(Asn), cytoplasmic + 8 tRNA(Gln), cytoplasmic + 47 tRNA(Gly), cytoplasmic + 19 tRNA(Lys), cytoplasmic + 48 tRNA(Phe), cytoplasmic + 18 tRNA(Pro), cytoplasmic + 47 tRNA(Ser), cytoplasmic + 30 tRNA(Thr), cytoplasmic + 16 tRNA(Asp), cytoplasmic + KLMA 20326 peptide + 21 s_1583 + 16 s_1591 in the cytoplasm. r_KLMA_20326_peptide_translation, no gene assigned.
- 747 ATP + 1494 H2O + 747 GTP + 21 Val-tRNA(Val) + 9 Ile-tRNA(Ile) + 37 Leu-tRNA(Leu) + 7 Trp-tRNA(Trp) + 7 Met-tRNA(Met) + 6 Cys-tRNA(Cys) + 12 His-tRNA(His) + 16 Tyr-tRNA(Tyr) + 22 Ala-tRNA(Ala) + 19 Asn-tRNA(Asn) + 16 Gln-tRNA(Gln) + 16 Gly-tRNA(Gly) + 30 Lys-tRNA(Lys) + 18 Phe-tRNA(Phe) + 27 Pro-tRNA(Pro) + 21 Ser-tRNA(Ser) + 19 Thr-tRNA(Thr) + 19 Asp-tRNA(Asp) + 17 s_0428 + 34 s_0748 → 1494 H+ + 747 ADP + 1494 phosphate + 747 GDP + 21 tRNA(Val), cytoplasmic + 9 tRNA(Ile), cytoplasmic + 37 tRNA(Leu), cytoplasmic + 7 tRNA(Trp), cytoplasmic + 7 tRNA(Met), cytoplasmic + 6 tRNA(Cys), cytoplasmic + 12 tRNA(His), cytoplasmic + 16 tRNA(Tyr), cytoplasmic + 22 tRNA(Ala), cytoplasmic + 19 tRNA(Asn), cytoplasmic + 16 tRNA(Gln), cytoplasmic + 16 tRNA(Gly), cytoplasmic + 30 tRNA(Lys), cytoplasmic + 18 tRNA(Phe), cytoplasmic + 27 tRNA(Pro), cytoplasmic + 21 tRNA(Ser), cytoplasmic + 19 tRNA(Thr), cytoplasmic + 19 tRNA(Asp), cytoplasmic + KLMA 20331 peptide + 17 s_1583 + 34 s_1591 in the cytoplasm. r_KLMA_20331_peptide_translation, no gene assigned.
- 1385 ATP + 2770 H2O + 1385 GTP + 49 Val-tRNA(Val) + 37 Ile-tRNA(Ile) + 58 Leu-tRNA(Leu) + 6 Trp-tRNA(Trp) + 9 Met-tRNA(Met) + 14 Cys-tRNA(Cys) + 14 His-tRNA(His) + 33 Tyr-tRNA(Tyr) + 43 Ala-tRNA(Ala) + 38 Asn-tRNA(Asn) + 14 Gln-tRNA(Gln) + 52 Gly-tRNA(Gly) + 50 Lys-tRNA(Lys) + 33 Phe-tRNA(Phe) + 38 Pro-tRNA(Pro) + 39 Ser-tRNA(Ser) + 53 Thr-tRNA(Thr) + 51 Asp-tRNA(Asp) + 19 s_0428 + 42 s_0748 → 2770 H+ + 1385 ADP + 2770 phosphate + 1385 GDP + 49 tRNA(Val), cytoplasmic + 37 tRNA(Ile), cytoplasmic + 58 tRNA(Leu), cytoplasmic + 6 tRNA(Trp), cytoplasmic + 9 tRNA(Met), cytoplasmic + 14 tRNA(Cys), cytoplasmic + 14 tRNA(His), cytoplasmic + 33 tRNA(Tyr), cytoplasmic + 43 tRNA(Ala), cytoplasmic + 38 tRNA(Asn), cytoplasmic + 14 tRNA(Gln), cytoplasmic + 52 tRNA(Gly), cytoplasmic + 50 tRNA(Lys), cytoplasmic + 33 tRNA(Phe), cytoplasmic + 38 tRNA(Pro), cytoplasmic + 39 tRNA(Ser), cytoplasmic + 53 tRNA(Thr), cytoplasmic + 51 tRNA(Asp), cytoplasmic + KLMA 20332 peptide + 19 s_1583 + 42 s_1591 in the cytoplasm. r_KLMA_20332_peptide_translation, no gene assigned.
- 1015 ATP + 2030 H2O + 1015 GTP + 37 Val-tRNA(Val) + 30 Ile-tRNA(Ile) + 50 Leu-tRNA(Leu) + 3 Trp-tRNA(Trp) + 10 Met-tRNA(Met) + 13 Cys-tRNA(Cys) + 7 His-tRNA(His) + 21 Tyr-tRNA(Tyr) + 32 Ala-tRNA(Ala) + 26 Asn-tRNA(Asn) + 16 Gln-tRNA(Gln) + 36 Gly-tRNA(Gly) + 38 Lys-tRNA(Lys) + 25 Phe-tRNA(Phe) + 24 Pro-tRNA(Pro) + 38 Ser-tRNA(Ser) + 26 Thr-tRNA(Thr) + 26 Asp-tRNA(Asp) + 13 s_0428 + 36 s_0748 → 2030 H+ + 1015 ADP + 2030 phosphate + 1015 GDP + 37 tRNA(Val), cytoplasmic + 30 tRNA(Ile), cytoplasmic + 50 tRNA(Leu), cytoplasmic + 3 tRNA(Trp), cytoplasmic + 10 tRNA(Met), cytoplasmic + 13 tRNA(Cys), cytoplasmic + 7 tRNA(His), cytoplasmic + 21 tRNA(Tyr), cytoplasmic + 32 tRNA(Ala), cytoplasmic + 26 tRNA(Asn), cytoplasmic + 16 tRNA(Gln), cytoplasmic + 36 tRNA(Gly), cytoplasmic + 38 tRNA(Lys), cytoplasmic + 25 tRNA(Phe), cytoplasmic + 24 tRNA(Pro), cytoplasmic + 38 tRNA(Ser), cytoplasmic + 26 tRNA(Thr), cytoplasmic + 26 tRNA(Asp), cytoplasmic + KLMA 20333 peptide + 13 s_1583 + 36 s_1591 in the cytoplasm. r_KLMA_20333_peptide_translation, no gene assigned.
- 1073 ATP + 2146 H2O + 1073 GTP + 27 Val-tRNA(Val) + 30 Ile-tRNA(Ile) + 61 Leu-tRNA(Leu) + 4 Trp-tRNA(Trp) + 11 Met-tRNA(Met) + 5 Cys-tRNA(Cys) + 20 His-tRNA(His) + 31 Tyr-tRNA(Tyr) + 29 Ala-tRNA(Ala) + 25 Asn-tRNA(Asn) + 15 Gln-tRNA(Gln) + 25 Gly-tRNA(Gly) + 46 Lys-tRNA(Lys) + 22 Phe-tRNA(Phe) + 34 Pro-tRNA(Pro) + 34 Ser-tRNA(Ser) + 24 Thr-tRNA(Thr) + 32 Asp-tRNA(Asp) + 27 s_0428 + 34 s_0748 → 2146 H+ + 1073 ADP + 2146 phosphate + 1073 GDP + 27 tRNA(Val), cytoplasmic + 30 tRNA(Ile), cytoplasmic + 61 tRNA(Leu), cytoplasmic + 4 tRNA(Trp), cytoplasmic + 11 tRNA(Met), cytoplasmic + 5 tRNA(Cys), cytoplasmic + 20 tRNA(His), cytoplasmic + 31 tRNA(Tyr), cytoplasmic + 29 tRNA(Ala), cytoplasmic + 25 tRNA(Asn), cytoplasmic + 15 tRNA(Gln), cytoplasmic + 25 tRNA(Gly), cytoplasmic + 46 tRNA(Lys), cytoplasmic + 22 tRNA(Phe), cytoplasmic + 34 tRNA(Pro), cytoplasmic + 34 tRNA(Ser), cytoplasmic + 24 tRNA(Thr), cytoplasmic + 32 tRNA(Asp), cytoplasmic + KLMA 20351 peptide + 27 s_1583 + 34 s_1591 in the cytoplasm. r_KLMA_20351_peptide_translation, no gene assigned.
- 783 ATP + 1566 H2O + 783 GTP + 30 Val-tRNA(Val) + 25 Ile-tRNA(Ile) + 39 Leu-tRNA(Leu) + 2 Trp-tRNA(Trp) + 4 Met-tRNA(Met) + 14 His-tRNA(His) + 11 Tyr-tRNA(Tyr) + 44 Ala-tRNA(Ala) + 20 Asn-tRNA(Asn) + 13 Gln-tRNA(Gln) + 29 Gly-tRNA(Gly) + 21 Lys-tRNA(Lys) + 13 Phe-tRNA(Phe) + 17 Pro-tRNA(Pro) + 31 Ser-tRNA(Ser) + 25 Thr-tRNA(Thr) + 20 Asp-tRNA(Asp) + 12 s_0428 + 21 s_0748 → 1566 H+ + 783 ADP + 1566 phosphate + 783 GDP + 30 tRNA(Val), cytoplasmic + 25 tRNA(Ile), cytoplasmic + 39 tRNA(Leu), cytoplasmic + 2 tRNA(Trp), cytoplasmic + 4 tRNA(Met), cytoplasmic + 14 tRNA(His), cytoplasmic + 11 tRNA(Tyr), cytoplasmic + 44 tRNA(Ala), cytoplasmic + 20 tRNA(Asn), cytoplasmic + 13 tRNA(Gln), cytoplasmic + 29 tRNA(Gly), cytoplasmic + 21 tRNA(Lys), cytoplasmic + 13 tRNA(Phe), cytoplasmic + 17 tRNA(Pro), cytoplasmic + 31 tRNA(Ser), cytoplasmic + 25 tRNA(Thr), cytoplasmic + 20 tRNA(Asp), cytoplasmic + KLMA 20354 peptide + 12 s_1583 + 21 s_1591 in the cytoplasm. r_KLMA_20354_peptide_translation, no gene assigned.
- 1029 ATP + 2058 H2O + 1029 GTP + 45 Val-tRNA(Val) + 56 Ile-tRNA(Ile) + 54 Leu-tRNA(Leu) + 12 Trp-tRNA(Trp) + 8 Met-tRNA(Met) + 5 Cys-tRNA(Cys) + 12 His-tRNA(His) + 32 Tyr-tRNA(Tyr) + 27 Ala-tRNA(Ala) + 29 Asn-tRNA(Asn) + 10 Gln-tRNA(Gln) + 35 Gly-tRNA(Gly) + 20 Lys-tRNA(Lys) + 33 Phe-tRNA(Phe) + 21 Pro-tRNA(Pro) + 47 Ser-tRNA(Ser) + 24 Thr-tRNA(Thr) + 14 Asp-tRNA(Asp) + 7 s_0428 + 23 s_0748 → 2058 H+ + 1029 ADP + 2058 phosphate + 1029 GDP + 45 tRNA(Val), cytoplasmic + 56 tRNA(Ile), cytoplasmic + 54 tRNA(Leu), cytoplasmic + 12 tRNA(Trp), cytoplasmic + 8 tRNA(Met), cytoplasmic + 5 tRNA(Cys), cytoplasmic + 12 tRNA(His), cytoplasmic + 32 tRNA(Tyr), cytoplasmic + 27 tRNA(Ala), cytoplasmic + 29 tRNA(Asn), cytoplasmic + 10 tRNA(Gln), cytoplasmic + 35 tRNA(Gly), cytoplasmic + 20 tRNA(Lys), cytoplasmic + 33 tRNA(Phe), cytoplasmic + 21 tRNA(Pro), cytoplasmic + 47 tRNA(Ser), cytoplasmic + 24 tRNA(Thr), cytoplasmic + 14 tRNA(Asp), cytoplasmic + KLMA 20366 peptide + 7 s_1583 + 23 s_1591 in the cytoplasm. r_KLMA_20366_peptide_translation, no gene assigned.
- 621 ATP + 1242 H2O + 621 GTP + 28 Val-tRNA(Val) + 22 Ile-tRNA(Ile) + 36 Leu-tRNA(Leu) + 7 Trp-tRNA(Trp) + 12 Met-tRNA(Met) + 4 Cys-tRNA(Cys) + 6 His-tRNA(His) + 21 Tyr-tRNA(Tyr) + 22 Ala-tRNA(Ala) + 8 Asn-tRNA(Asn) + 11 Gln-tRNA(Gln) + 21 Gly-tRNA(Gly) + 13 Lys-tRNA(Lys) + 18 Phe-tRNA(Phe) + 18 Pro-tRNA(Pro) + 17 Ser-tRNA(Ser) + 16 Thr-tRNA(Thr) + 6 Asp-tRNA(Asp) + 10 s_0428 + 14 s_0748 → 1242 H+ + 621 ADP + 1242 phosphate + 621 GDP + 28 tRNA(Val), cytoplasmic + 22 tRNA(Ile), cytoplasmic + 36 tRNA(Leu), cytoplasmic + 7 tRNA(Trp), cytoplasmic + 12 tRNA(Met), cytoplasmic + 4 tRNA(Cys), cytoplasmic + 6 tRNA(His), cytoplasmic + 21 tRNA(Tyr), cytoplasmic + 22 tRNA(Ala), cytoplasmic + 8 tRNA(Asn), cytoplasmic + 11 tRNA(Gln), cytoplasmic + 21 tRNA(Gly), cytoplasmic + 13 tRNA(Lys), cytoplasmic + 18 tRNA(Phe), cytoplasmic + 18 tRNA(Pro), cytoplasmic + 17 tRNA(Ser), cytoplasmic + 16 tRNA(Thr), cytoplasmic + 6 tRNA(Asp), cytoplasmic + KLMA 20368 peptide + 10 s_1583 + 14 s_1591 in the cytoplasm. r_KLMA_20368_peptide_translation, no gene assigned.
- 977 ATP + 1954 H2O + 977 GTP + 26 Val-tRNA(Val) + 31 Ile-tRNA(Ile) + 52 Leu-tRNA(Leu) + 6 Trp-tRNA(Trp) + 5 Met-tRNA(Met) + 2 Cys-tRNA(Cys) + 7 His-tRNA(His) + 16 Tyr-tRNA(Tyr) + 30 Ala-tRNA(Ala) + 28 Asn-tRNA(Asn) + 23 Gln-tRNA(Gln) + 30 Gly-tRNA(Gly) + 37 Lys-tRNA(Lys) + 29 Phe-tRNA(Phe) + 25 Pro-tRNA(Pro) + 38 Ser-tRNA(Ser) + 26 Thr-tRNA(Thr) + 25 Asp-tRNA(Asp) + 15 s_0428 + 37 s_0748 → 1954 H+ + 977 ADP + 1954 phosphate + 977 GDP + 26 tRNA(Val), cytoplasmic + 31 tRNA(Ile), cytoplasmic + 52 tRNA(Leu), cytoplasmic + 6 tRNA(Trp), cytoplasmic + 5 tRNA(Met), cytoplasmic + 2 tRNA(Cys), cytoplasmic + 7 tRNA(His), cytoplasmic + 16 tRNA(Tyr), cytoplasmic + 30 tRNA(Ala), cytoplasmic + 28 tRNA(Asn), cytoplasmic + 23 tRNA(Gln), cytoplasmic + 30 tRNA(Gly), cytoplasmic + 37 tRNA(Lys), cytoplasmic + 29 tRNA(Phe), cytoplasmic + 25 tRNA(Pro), cytoplasmic + 38 tRNA(Ser), cytoplasmic + 26 tRNA(Thr), cytoplasmic + 25 tRNA(Asp), cytoplasmic + KLMA 20370 peptide + 15 s_1583 + 37 s_1591 in the cytoplasm. r_KLMA_20370_peptide_translation, no gene assigned.
- 543 ATP + 1086 H2O + 543 GTP + 18 Val-tRNA(Val) + 17 Ile-tRNA(Ile) + 22 Leu-tRNA(Leu) + 3 Trp-tRNA(Trp) + 5 Met-tRNA(Met) + 5 Cys-tRNA(Cys) + 8 His-tRNA(His) + 7 Tyr-tRNA(Tyr) + 19 Ala-tRNA(Ala) + 10 Asn-tRNA(Asn) + 10 Gln-tRNA(Gln) + 18 Gly-tRNA(Gly) + 19 Lys-tRNA(Lys) + 17 Phe-tRNA(Phe) + 13 Pro-tRNA(Pro) + 13 Ser-tRNA(Ser) + 20 Thr-tRNA(Thr) + 22 Asp-tRNA(Asp) + 10 s_0428 + 15 s_0748 → 1086 H+ + 543 ADP + 1086 phosphate + 543 GDP + 18 tRNA(Val), cytoplasmic + 17 tRNA(Ile), cytoplasmic + 22 tRNA(Leu), cytoplasmic + 3 tRNA(Trp), cytoplasmic + 5 tRNA(Met), cytoplasmic + 5 tRNA(Cys), cytoplasmic + 8 tRNA(His), cytoplasmic + 7 tRNA(Tyr), cytoplasmic + 19 tRNA(Ala), cytoplasmic + 10 tRNA(Asn), cytoplasmic + 10 tRNA(Gln), cytoplasmic + 18 tRNA(Gly), cytoplasmic + 19 tRNA(Lys), cytoplasmic + 17 tRNA(Phe), cytoplasmic + 13 tRNA(Pro), cytoplasmic + 13 tRNA(Ser), cytoplasmic + 20 tRNA(Thr), cytoplasmic + 22 tRNA(Asp), cytoplasmic + KLMA 20377 peptide + 10 s_1583 + 15 s_1591 in the cytoplasm. r_KLMA_20377_peptide_translation, no gene assigned.
- 1063 ATP + 2126 H2O + 1063 GTP + 42 Val-tRNA(Val) + 42 Ile-tRNA(Ile) + 60 Leu-tRNA(Leu) + 9 Trp-tRNA(Trp) + 15 Met-tRNA(Met) + 12 Cys-tRNA(Cys) + 5 His-tRNA(His) + 22 Tyr-tRNA(Tyr) + 28 Ala-tRNA(Ala) + 21 Asn-tRNA(Asn) + 20 Gln-tRNA(Gln) + 45 Gly-tRNA(Gly) + 14 Lys-tRNA(Lys) + 30 Phe-tRNA(Phe) + 22 Pro-tRNA(Pro) + 57 Ser-tRNA(Ser) + 24 Thr-tRNA(Thr) + 19 Asp-tRNA(Asp) + 25 s_0428 + 19 s_0748 → 2126 H+ + 1063 ADP + 2126 phosphate + 1063 GDP + 42 tRNA(Val), cytoplasmic + 42 tRNA(Ile), cytoplasmic + 60 tRNA(Leu), cytoplasmic + 9 tRNA(Trp), cytoplasmic + 15 tRNA(Met), cytoplasmic + 12 tRNA(Cys), cytoplasmic + 5 tRNA(His), cytoplasmic + 22 tRNA(Tyr), cytoplasmic + 28 tRNA(Ala), cytoplasmic + 21 tRNA(Asn), cytoplasmic + 20 tRNA(Gln), cytoplasmic + 45 tRNA(Gly), cytoplasmic + 14 tRNA(Lys), cytoplasmic + 30 tRNA(Phe), cytoplasmic + 22 tRNA(Pro), cytoplasmic + 57 tRNA(Ser), cytoplasmic + 24 tRNA(Thr), cytoplasmic + 19 tRNA(Asp), cytoplasmic + KLMA 20402 peptide + 25 s_1583 + 19 s_1591 in the cytoplasm. r_KLMA_20402_peptide_translation, no gene assigned.
- 897 ATP + 1794 H2O + 897 GTP + 35 Val-tRNA(Val) + 44 Ile-tRNA(Ile) + 64 Leu-tRNA(Leu) + 6 Trp-tRNA(Trp) + 12 Met-tRNA(Met) + 7 Cys-tRNA(Cys) + 8 His-tRNA(His) + 19 Tyr-tRNA(Tyr) + 25 Ala-tRNA(Ala) + 15 Asn-tRNA(Asn) + 11 Gln-tRNA(Gln) + 27 Gly-tRNA(Gly) + 22 Lys-tRNA(Lys) + 38 Phe-tRNA(Phe) + 22 Pro-tRNA(Pro) + 30 Ser-tRNA(Ser) + 19 Thr-tRNA(Thr) + 18 Asp-tRNA(Asp) + 12 s_0428 + 14 s_0748 → 1794 H+ + 897 ADP + 1794 phosphate + 897 GDP + 35 tRNA(Val), cytoplasmic + 44 tRNA(Ile), cytoplasmic + 64 tRNA(Leu), cytoplasmic + 6 tRNA(Trp), cytoplasmic + 12 tRNA(Met), cytoplasmic + 7 tRNA(Cys), cytoplasmic + 8 tRNA(His), cytoplasmic + 19 tRNA(Tyr), cytoplasmic + 25 tRNA(Ala), cytoplasmic + 15 tRNA(Asn), cytoplasmic + 11 tRNA(Gln), cytoplasmic + 27 tRNA(Gly), cytoplasmic + 22 tRNA(Lys), cytoplasmic + 38 tRNA(Phe), cytoplasmic + 22 tRNA(Pro), cytoplasmic + 30 tRNA(Ser), cytoplasmic + 19 tRNA(Thr), cytoplasmic + 18 tRNA(Asp), cytoplasmic + KLMA 20405 peptide + 12 s_1583 + 14 s_1591 in the cytoplasm. r_KLMA_20405_peptide_translation, no gene assigned.
- 325 ATP + 650 H2O + 325 GTP + 15 Val-tRNA(Val) + 5 Ile-tRNA(Ile) + 15 Leu-tRNA(Leu) + Trp-tRNA(Trp) + 2 Met-tRNA(Met) + 4 Cys-tRNA(Cys) + His-tRNA(His) + 7 Tyr-tRNA(Tyr) + 5 Ala-tRNA(Ala) + 9 Asn-tRNA(Asn) + 6 Gln-tRNA(Gln) + 13 Gly-tRNA(Gly) + 21 Lys-tRNA(Lys) + 13 Phe-tRNA(Phe) + 9 Pro-tRNA(Pro) + 12 Ser-tRNA(Ser) + 3 Thr-tRNA(Thr) + 6 Asp-tRNA(Asp) + s_0428 + 14 s_0748 → 650 H+ + 325 ADP + 650 phosphate + 325 GDP + 15 tRNA(Val), cytoplasmic + 5 tRNA(Ile), cytoplasmic + 15 tRNA(Leu), cytoplasmic + tRNA(Trp), cytoplasmic + 2 tRNA(Met), cytoplasmic + 4 tRNA(Cys), cytoplasmic + tRNA(His), cytoplasmic + 7 tRNA(Tyr), cytoplasmic + 5 tRNA(Ala), cytoplasmic + 9 tRNA(Asn), cytoplasmic + 6 tRNA(Gln), cytoplasmic + 13 tRNA(Gly), cytoplasmic + 21 tRNA(Lys), cytoplasmic + 13 tRNA(Phe), cytoplasmic + 9 tRNA(Pro), cytoplasmic + 12 tRNA(Ser), cytoplasmic + 3 tRNA(Thr), cytoplasmic + 6 tRNA(Asp), cytoplasmic + KLMA 20407 peptide + s_1583 + 14 s_1591 in the cytoplasm. r_KLMA_20407_peptide_translation, no gene assigned.
- 2189 ATP + 4378 H2O + 2189 GTP + 51 Val-tRNA(Val) + 59 Ile-tRNA(Ile) + 110 Leu-tRNA(Leu) + 13 Trp-tRNA(Trp) + 17 Met-tRNA(Met) + 9 Cys-tRNA(Cys) + 19 His-tRNA(His) + 33 Tyr-tRNA(Tyr) + 60 Ala-tRNA(Ala) + 68 Asn-tRNA(Asn) + 42 Gln-tRNA(Gln) + 46 Gly-tRNA(Gly) + 115 Lys-tRNA(Lys) + 46 Phe-tRNA(Phe) + 40 Pro-tRNA(Pro) + 59 Ser-tRNA(Ser) + 50 Thr-tRNA(Thr) + 73 Asp-tRNA(Asp) + 62 s_0428 + 122 s_0748 → 4378 H+ + 2189 ADP + 4378 phosphate + 2189 GDP + 51 tRNA(Val), cytoplasmic + 59 tRNA(Ile), cytoplasmic + 110 tRNA(Leu), cytoplasmic + 13 tRNA(Trp), cytoplasmic + 17 tRNA(Met), cytoplasmic + 9 tRNA(Cys), cytoplasmic + 19 tRNA(His), cytoplasmic + 33 tRNA(Tyr), cytoplasmic + 60 tRNA(Ala), cytoplasmic + 68 tRNA(Asn), cytoplasmic + 42 tRNA(Gln), cytoplasmic + 46 tRNA(Gly), cytoplasmic + 115 tRNA(Lys), cytoplasmic + 46 tRNA(Phe), cytoplasmic + 40 tRNA(Pro), cytoplasmic + 59 tRNA(Ser), cytoplasmic + 50 tRNA(Thr), cytoplasmic + 73 tRNA(Asp), cytoplasmic + KLMA 20408 peptide + 62 s_1583 + 122 s_1591 in the cytoplasm. r_KLMA_20408_peptide_translation, no gene assigned.
- 1107 ATP + 2214 H2O + 1107 GTP + 44 Val-tRNA(Val) + 30 Ile-tRNA(Ile) + 48 Leu-tRNA(Leu) + 5 Trp-tRNA(Trp) + 7 Met-tRNA(Met) + 9 Cys-tRNA(Cys) + 9 His-tRNA(His) + 22 Tyr-tRNA(Tyr) + 42 Ala-tRNA(Ala) + 23 Asn-tRNA(Asn) + 16 Gln-tRNA(Gln) + 52 Gly-tRNA(Gly) + 42 Lys-tRNA(Lys) + 24 Phe-tRNA(Phe) + 22 Pro-tRNA(Pro) + 32 Ser-tRNA(Ser) + 31 Thr-tRNA(Thr) + 38 Asp-tRNA(Asp) + 20 s_0428 + 37 s_0748 → 2214 H+ + 1107 ADP + 2214 phosphate + 1107 GDP + 44 tRNA(Val), cytoplasmic + 30 tRNA(Ile), cytoplasmic + 48 tRNA(Leu), cytoplasmic + 5 tRNA(Trp), cytoplasmic + 7 tRNA(Met), cytoplasmic + 9 tRNA(Cys), cytoplasmic + 9 tRNA(His), cytoplasmic + 22 tRNA(Tyr), cytoplasmic + 42 tRNA(Ala), cytoplasmic + 23 tRNA(Asn), cytoplasmic + 16 tRNA(Gln), cytoplasmic + 52 tRNA(Gly), cytoplasmic + 42 tRNA(Lys), cytoplasmic + 24 tRNA(Phe), cytoplasmic + 22 tRNA(Pro), cytoplasmic + 32 tRNA(Ser), cytoplasmic + 31 tRNA(Thr), cytoplasmic + 38 tRNA(Asp), cytoplasmic + KLMA 20413 peptide + 20 s_1583 + 37 s_1591 in the cytoplasm. r_KLMA_20413_peptide_translation, no gene assigned.
- 731 ATP + 1462 H2O + 731 GTP + 27 Val-tRNA(Val) + 23 Ile-tRNA(Ile) + 33 Leu-tRNA(Leu) + Trp-tRNA(Trp) + 9 Met-tRNA(Met) + 7 Cys-tRNA(Cys) + 9 His-tRNA(His) + 6 Tyr-tRNA(Tyr) + 32 Ala-tRNA(Ala) + 15 Asn-tRNA(Asn) + 16 Gln-tRNA(Gln) + 31 Gly-tRNA(Gly) + 26 Lys-tRNA(Lys) + 11 Phe-tRNA(Phe) + 18 Pro-tRNA(Pro) + 21 Ser-tRNA(Ser) + 21 Thr-tRNA(Thr) + 23 Asp-tRNA(Asp) + 15 s_0428 + 21 s_0748 → 1462 H+ + 731 ADP + 1462 phosphate + 731 GDP + 27 tRNA(Val), cytoplasmic + 23 tRNA(Ile), cytoplasmic + 33 tRNA(Leu), cytoplasmic + tRNA(Trp), cytoplasmic + 9 tRNA(Met), cytoplasmic + 7 tRNA(Cys), cytoplasmic + 9 tRNA(His), cytoplasmic + 6 tRNA(Tyr), cytoplasmic + 32 tRNA(Ala), cytoplasmic + 15 tRNA(Asn), cytoplasmic + 16 tRNA(Gln), cytoplasmic + 31 tRNA(Gly), cytoplasmic + 26 tRNA(Lys), cytoplasmic + 11 tRNA(Phe), cytoplasmic + 18 tRNA(Pro), cytoplasmic + 21 tRNA(Ser), cytoplasmic + 21 tRNA(Thr), cytoplasmic + 23 tRNA(Asp), cytoplasmic + KLMA 20414 peptide + 15 s_1583 + 21 s_1591 in the cytoplasm. r_KLMA_20414_peptide_translation, no gene assigned.
- 967 ATP + 1934 H2O + 967 GTP + 34 Val-tRNA(Val) + 38 Ile-tRNA(Ile) + 64 Leu-tRNA(Leu) + 8 Trp-tRNA(Trp) + 12 Met-tRNA(Met) + 9 Cys-tRNA(Cys) + 12 His-tRNA(His) + 19 Tyr-tRNA(Tyr) + 33 Ala-tRNA(Ala) + 17 Asn-tRNA(Asn) + 14 Gln-tRNA(Gln) + 30 Gly-tRNA(Gly) + 15 Lys-tRNA(Lys) + 34 Phe-tRNA(Phe) + 19 Pro-tRNA(Pro) + 58 Ser-tRNA(Ser) + 31 Thr-tRNA(Thr) + 11 Asp-tRNA(Asp) + 12 s_0428 + 13 s_0748 → 1934 H+ + 967 ADP + 1934 phosphate + 967 GDP + 34 tRNA(Val), cytoplasmic + 38 tRNA(Ile), cytoplasmic + 64 tRNA(Leu), cytoplasmic + 8 tRNA(Trp), cytoplasmic + 12 tRNA(Met), cytoplasmic + 9 tRNA(Cys), cytoplasmic + 12 tRNA(His), cytoplasmic + 19 tRNA(Tyr), cytoplasmic + 33 tRNA(Ala), cytoplasmic + 17 tRNA(Asn), cytoplasmic + 14 tRNA(Gln), cytoplasmic + 30 tRNA(Gly), cytoplasmic + 15 tRNA(Lys), cytoplasmic + 34 tRNA(Phe), cytoplasmic + 19 tRNA(Pro), cytoplasmic + 58 tRNA(Ser), cytoplasmic + 31 tRNA(Thr), cytoplasmic + 11 tRNA(Asp), cytoplasmic + KLMA 20423 peptide + 12 s_1583 + 13 s_1591 in the cytoplasm. r_KLMA_20423_peptide_translation, no gene assigned.
- 963 ATP + 1926 H2O + 963 GTP + 36 Val-tRNA(Val) + 33 Ile-tRNA(Ile) + 64 Leu-tRNA(Leu) + 5 Trp-tRNA(Trp) + 13 Met-tRNA(Met) + Cys-tRNA(Cys) + His-tRNA(His) + 20 Tyr-tRNA(Tyr) + 35 Ala-tRNA(Ala) + 14 Asn-tRNA(Asn) + 23 Gln-tRNA(Gln) + 41 Gly-tRNA(Gly) + 24 Lys-tRNA(Lys) + 31 Phe-tRNA(Phe) + 21 Pro-tRNA(Pro) + 34 Ser-tRNA(Ser) + 36 Thr-tRNA(Thr) + 12 Asp-tRNA(Asp) + 16 s_0428 + 21 s_0748 → 1926 H+ + 963 ADP + 1926 phosphate + 963 GDP + 36 tRNA(Val), cytoplasmic + 33 tRNA(Ile), cytoplasmic + 64 tRNA(Leu), cytoplasmic + 5 tRNA(Trp), cytoplasmic + 13 tRNA(Met), cytoplasmic + tRNA(Cys), cytoplasmic + tRNA(His), cytoplasmic + 20 tRNA(Tyr), cytoplasmic + 35 tRNA(Ala), cytoplasmic + 14 tRNA(Asn), cytoplasmic + 23 tRNA(Gln), cytoplasmic + 41 tRNA(Gly), cytoplasmic + 24 tRNA(Lys), cytoplasmic + 31 tRNA(Phe), cytoplasmic + 21 tRNA(Pro), cytoplasmic + 34 tRNA(Ser), cytoplasmic + 36 tRNA(Thr), cytoplasmic + 12 tRNA(Asp), cytoplasmic + KLMA 20424 peptide + 16 s_1583 + 21 s_1591 in the cytoplasm. r_KLMA_20424_peptide_translation, no gene assigned.
- 905 ATP + 1810 H2O + 905 GTP + 16 Val-tRNA(Val) + 31 Ile-tRNA(Ile) + 51 Leu-tRNA(Leu) + 5 Trp-tRNA(Trp) + 7 Met-tRNA(Met) + 5 Cys-tRNA(Cys) + 9 His-tRNA(His) + 23 Tyr-tRNA(Tyr) + 21 Ala-tRNA(Ala) + 23 Asn-tRNA(Asn) + 14 Gln-tRNA(Gln) + 33 Gly-tRNA(Gly) + 29 Lys-tRNA(Lys) + 17 Phe-tRNA(Phe) + 21 Pro-tRNA(Pro) + 35 Ser-tRNA(Ser) + 34 Thr-tRNA(Thr) + 25 Asp-tRNA(Asp) + 22 s_0428 + 31 s_0748 → 1810 H+ + 905 ADP + 1810 phosphate + 905 GDP + 16 tRNA(Val), cytoplasmic + 31 tRNA(Ile), cytoplasmic + 51 tRNA(Leu), cytoplasmic + 5 tRNA(Trp), cytoplasmic + 7 tRNA(Met), cytoplasmic + 5 tRNA(Cys), cytoplasmic + 9 tRNA(His), cytoplasmic + 23 tRNA(Tyr), cytoplasmic + 21 tRNA(Ala), cytoplasmic + 23 tRNA(Asn), cytoplasmic + 14 tRNA(Gln), cytoplasmic + 33 tRNA(Gly), cytoplasmic + 29 tRNA(Lys), cytoplasmic + 17 tRNA(Phe), cytoplasmic + 21 tRNA(Pro), cytoplasmic + 35 tRNA(Ser), cytoplasmic + 34 tRNA(Thr), cytoplasmic + 25 tRNA(Asp), cytoplasmic + KLMA 20431 peptide + 22 s_1583 + 31 s_1591 in the cytoplasm. r_KLMA_20431_peptide_translation, no gene assigned.
- 745 ATP + 1490 H2O + 745 GTP + 30 Val-tRNA(Val) + 23 Ile-tRNA(Ile) + 36 Leu-tRNA(Leu) + 5 Trp-tRNA(Trp) + 13 Met-tRNA(Met) + 5 Cys-tRNA(Cys) + 2 His-tRNA(His) + 11 Tyr-tRNA(Tyr) + 31 Ala-tRNA(Ala) + 13 Asn-tRNA(Asn) + 24 Gln-tRNA(Gln) + 22 Gly-tRNA(Gly) + 27 Lys-tRNA(Lys) + 14 Phe-tRNA(Phe) + 20 Pro-tRNA(Pro) + 28 Ser-tRNA(Ser) + 20 Thr-tRNA(Thr) + 12 Asp-tRNA(Asp) + 18 s_0428 + 18 s_0748 → 1490 H+ + 745 ADP + 1490 phosphate + 745 GDP + 30 tRNA(Val), cytoplasmic + 23 tRNA(Ile), cytoplasmic + 36 tRNA(Leu), cytoplasmic + 5 tRNA(Trp), cytoplasmic + 13 tRNA(Met), cytoplasmic + 5 tRNA(Cys), cytoplasmic + 2 tRNA(His), cytoplasmic + 11 tRNA(Tyr), cytoplasmic + 31 tRNA(Ala), cytoplasmic + 13 tRNA(Asn), cytoplasmic + 24 tRNA(Gln), cytoplasmic + 22 tRNA(Gly), cytoplasmic + 27 tRNA(Lys), cytoplasmic + 14 tRNA(Phe), cytoplasmic + 20 tRNA(Pro), cytoplasmic + 28 tRNA(Ser), cytoplasmic + 20 tRNA(Thr), cytoplasmic + 12 tRNA(Asp), cytoplasmic + KLMA 20433 peptide + 18 s_1583 + 18 s_1591 in the cytoplasm. r_KLMA_20433_peptide_translation, no gene assigned.
- 1025 ATP + 2050 H2O + 1025 GTP + 27 Val-tRNA(Val) + 49 Ile-tRNA(Ile) + 48 Leu-tRNA(Leu) + 5 Trp-tRNA(Trp) + 10 Met-tRNA(Met) + 5 Cys-tRNA(Cys) + 12 His-tRNA(His) + 26 Tyr-tRNA(Tyr) + 19 Ala-tRNA(Ala) + 29 Asn-tRNA(Asn) + 18 Gln-tRNA(Gln) + 10 Gly-tRNA(Gly) + 35 Lys-tRNA(Lys) + 29 Phe-tRNA(Phe) + 23 Pro-tRNA(Pro) + 37 Ser-tRNA(Ser) + 24 Thr-tRNA(Thr) + 41 Asp-tRNA(Asp) + 18 s_0428 + 47 s_0748 → 2050 H+ + 1025 ADP + 2050 phosphate + 1025 GDP + 27 tRNA(Val), cytoplasmic + 49 tRNA(Ile), cytoplasmic + 48 tRNA(Leu), cytoplasmic + 5 tRNA(Trp), cytoplasmic + 10 tRNA(Met), cytoplasmic + 5 tRNA(Cys), cytoplasmic + 12 tRNA(His), cytoplasmic + 26 tRNA(Tyr), cytoplasmic + 19 tRNA(Ala), cytoplasmic + 29 tRNA(Asn), cytoplasmic + 18 tRNA(Gln), cytoplasmic + 10 tRNA(Gly), cytoplasmic + 35 tRNA(Lys), cytoplasmic + 29 tRNA(Phe), cytoplasmic + 23 tRNA(Pro), cytoplasmic + 37 tRNA(Ser), cytoplasmic + 24 tRNA(Thr), cytoplasmic + 41 tRNA(Asp), cytoplasmic + KLMA 20447 peptide + 18 s_1583 + 47 s_1591 in the cytoplasm. r_KLMA_20447_peptide_translation, no gene assigned.
- 799 ATP + 1598 H2O + 799 GTP + 30 Val-tRNA(Val) + 26 Ile-tRNA(Ile) + 41 Leu-tRNA(Leu) + 4 Trp-tRNA(Trp) + 6 Met-tRNA(Met) + 7 Cys-tRNA(Cys) + 13 His-tRNA(His) + 9 Tyr-tRNA(Tyr) + 34 Ala-tRNA(Ala) + 16 Asn-tRNA(Asn) + 19 Gln-tRNA(Gln) + 27 Gly-tRNA(Gly) + 25 Lys-tRNA(Lys) + 16 Phe-tRNA(Phe) + 21 Pro-tRNA(Pro) + 41 Ser-tRNA(Ser) + 21 Thr-tRNA(Thr) + 22 Asp-tRNA(Asp) + 5 s_0428 + 16 s_0748 → 1598 H+ + 799 ADP + 1598 phosphate + 799 GDP + 30 tRNA(Val), cytoplasmic + 26 tRNA(Ile), cytoplasmic + 41 tRNA(Leu), cytoplasmic + 4 tRNA(Trp), cytoplasmic + 6 tRNA(Met), cytoplasmic + 7 tRNA(Cys), cytoplasmic + 13 tRNA(His), cytoplasmic + 9 tRNA(Tyr), cytoplasmic + 34 tRNA(Ala), cytoplasmic + 16 tRNA(Asn), cytoplasmic + 19 tRNA(Gln), cytoplasmic + 27 tRNA(Gly), cytoplasmic + 25 tRNA(Lys), cytoplasmic + 16 tRNA(Phe), cytoplasmic + 21 tRNA(Pro), cytoplasmic + 41 tRNA(Ser), cytoplasmic + 21 tRNA(Thr), cytoplasmic + 22 tRNA(Asp), cytoplasmic + KLMA 20454 peptide + 5 s_1583 + 16 s_1591 in the cytoplasm. r_KLMA_20454_peptide_translation, no gene assigned.
- 1283 ATP + 2566 H2O + 1283 GTP + 45 Val-tRNA(Val) + 37 Ile-tRNA(Ile) + 49 Leu-tRNA(Leu) + Trp-tRNA(Trp) + 9 Met-tRNA(Met) + 5 Cys-tRNA(Cys) + 5 His-tRNA(His) + 13 Tyr-tRNA(Tyr) + 60 Ala-tRNA(Ala) + 30 Asn-tRNA(Asn) + 24 Gln-tRNA(Gln) + 47 Gly-tRNA(Gly) + 47 Lys-tRNA(Lys) + 24 Phe-tRNA(Phe) + 28 Pro-tRNA(Pro) + 38 Ser-tRNA(Ser) + 50 Thr-tRNA(Thr) + 44 Asp-tRNA(Asp) + 29 s_0428 + 56 s_0748 → 2566 H+ + 1283 ADP + 2566 phosphate + 1283 GDP + 45 tRNA(Val), cytoplasmic + 37 tRNA(Ile), cytoplasmic + 49 tRNA(Leu), cytoplasmic + tRNA(Trp), cytoplasmic + 9 tRNA(Met), cytoplasmic + 5 tRNA(Cys), cytoplasmic + 5 tRNA(His), cytoplasmic + 13 tRNA(Tyr), cytoplasmic + 60 tRNA(Ala), cytoplasmic + 30 tRNA(Asn), cytoplasmic + 24 tRNA(Gln), cytoplasmic + 47 tRNA(Gly), cytoplasmic + 47 tRNA(Lys), cytoplasmic + 24 tRNA(Phe), cytoplasmic + 28 tRNA(Pro), cytoplasmic + 38 tRNA(Ser), cytoplasmic + 50 tRNA(Thr), cytoplasmic + 44 tRNA(Asp), cytoplasmic + KLMA 20459 peptide + 29 s_1583 + 56 s_1591 in the cytoplasm. r_KLMA_20459_peptide_translation, no gene assigned.
- 1239 ATP + 2478 H2O + 1239 GTP + 52 Val-tRNA(Val) + 51 Ile-tRNA(Ile) + 58 Leu-tRNA(Leu) + 7 Trp-tRNA(Trp) + 19 Met-tRNA(Met) + 18 Cys-tRNA(Cys) + 5 His-tRNA(His) + 20 Tyr-tRNA(Tyr) + 48 Ala-tRNA(Ala) + 15 Asn-tRNA(Asn) + 23 Gln-tRNA(Gln) + 51 Gly-tRNA(Gly) + 21 Lys-tRNA(Lys) + 34 Phe-tRNA(Phe) + 32 Pro-tRNA(Pro) + 51 Ser-tRNA(Ser) + 41 Thr-tRNA(Thr) + 23 Asp-tRNA(Asp) + 18 s_0428 + 32 s_0748 → 2478 H+ + 1239 ADP + 2478 phosphate + 1239 GDP + 52 tRNA(Val), cytoplasmic + 51 tRNA(Ile), cytoplasmic + 58 tRNA(Leu), cytoplasmic + 7 tRNA(Trp), cytoplasmic + 19 tRNA(Met), cytoplasmic + 18 tRNA(Cys), cytoplasmic + 5 tRNA(His), cytoplasmic + 20 tRNA(Tyr), cytoplasmic + 48 tRNA(Ala), cytoplasmic + 15 tRNA(Asn), cytoplasmic + 23 tRNA(Gln), cytoplasmic + 51 tRNA(Gly), cytoplasmic + 21 tRNA(Lys), cytoplasmic + 34 tRNA(Phe), cytoplasmic + 32 tRNA(Pro), cytoplasmic + 51 tRNA(Ser), cytoplasmic + 41 tRNA(Thr), cytoplasmic + 23 tRNA(Asp), cytoplasmic + KLMA 20462 peptide + 18 s_1583 + 32 s_1591 in the cytoplasm. r_KLMA_20462_peptide_translation, no gene assigned.
- 1273 ATP + 2546 H2O + 1273 GTP + 38 Val-tRNA(Val) + 30 Ile-tRNA(Ile) + 48 Leu-tRNA(Leu) + 7 Trp-tRNA(Trp) + 16 Met-tRNA(Met) + 12 Cys-tRNA(Cys) + 25 His-tRNA(His) + 20 Tyr-tRNA(Tyr) + 64 Ala-tRNA(Ala) + 21 Asn-tRNA(Asn) + 23 Gln-tRNA(Gln) + 59 Gly-tRNA(Gly) + 30 Lys-tRNA(Lys) + 22 Phe-tRNA(Phe) + 25 Pro-tRNA(Pro) + 32 Ser-tRNA(Ser) + 46 Thr-tRNA(Thr) + 38 Asp-tRNA(Asp) + 38 s_0428 + 42 s_0748 → 2546 H+ + 1273 ADP + 2546 phosphate + 1273 GDP + 38 tRNA(Val), cytoplasmic + 30 tRNA(Ile), cytoplasmic + 48 tRNA(Leu), cytoplasmic + 7 tRNA(Trp), cytoplasmic + 16 tRNA(Met), cytoplasmic + 12 tRNA(Cys), cytoplasmic + 25 tRNA(His), cytoplasmic + 20 tRNA(Tyr), cytoplasmic + 64 tRNA(Ala), cytoplasmic + 21 tRNA(Asn), cytoplasmic + 23 tRNA(Gln), cytoplasmic + 59 tRNA(Gly), cytoplasmic + 30 tRNA(Lys), cytoplasmic + 22 tRNA(Phe), cytoplasmic + 25 tRNA(Pro), cytoplasmic + 32 tRNA(Ser), cytoplasmic + 46 tRNA(Thr), cytoplasmic + 38 tRNA(Asp), cytoplasmic + KLMA 20466 peptide + 38 s_1583 + 42 s_1591 in the cytoplasm. r_KLMA_20466_peptide_translation, no gene assigned.
- 593 ATP + 1186 H2O + 593 GTP + 20 Val-tRNA(Val) + 17 Ile-tRNA(Ile) + 23 Leu-tRNA(Leu) + 3 Trp-tRNA(Trp) + 5 Met-tRNA(Met) + 2 Cys-tRNA(Cys) + 7 His-tRNA(His) + 10 Tyr-tRNA(Tyr) + 18 Ala-tRNA(Ala) + 15 Asn-tRNA(Asn) + 8 Gln-tRNA(Gln) + 21 Gly-tRNA(Gly) + 32 Lys-tRNA(Lys) + 20 Phe-tRNA(Phe) + 18 Pro-tRNA(Pro) + 24 Ser-tRNA(Ser) + 21 Thr-tRNA(Thr) + 15 Asp-tRNA(Asp) + 3 s_0428 + 14 s_0748 → 1186 H+ + 593 ADP + 1186 phosphate + 593 GDP + 20 tRNA(Val), cytoplasmic + 17 tRNA(Ile), cytoplasmic + 23 tRNA(Leu), cytoplasmic + 3 tRNA(Trp), cytoplasmic + 5 tRNA(Met), cytoplasmic + 2 tRNA(Cys), cytoplasmic + 7 tRNA(His), cytoplasmic + 10 tRNA(Tyr), cytoplasmic + 18 tRNA(Ala), cytoplasmic + 15 tRNA(Asn), cytoplasmic + 8 tRNA(Gln), cytoplasmic + 21 tRNA(Gly), cytoplasmic + 32 tRNA(Lys), cytoplasmic + 20 tRNA(Phe), cytoplasmic + 18 tRNA(Pro), cytoplasmic + 24 tRNA(Ser), cytoplasmic + 21 tRNA(Thr), cytoplasmic + 15 tRNA(Asp), cytoplasmic + KLMA 20468 peptide + 3 s_1583 + 14 s_1591 in the cytoplasm. r_KLMA_20468_peptide_translation, no gene assigned.
- 2047 ATP + 4094 H2O + 2047 GTP + 64 Val-tRNA(Val) + 77 Ile-tRNA(Ile) + 120 Leu-tRNA(Leu) + 4 Trp-tRNA(Trp) + 20 Met-tRNA(Met) + 31 Cys-tRNA(Cys) + 12 His-tRNA(His) + 42 Tyr-tRNA(Tyr) + 42 Ala-tRNA(Ala) + 60 Asn-tRNA(Asn) + 32 Gln-tRNA(Gln) + 66 Gly-tRNA(Gly) + 61 Lys-tRNA(Lys) + 62 Phe-tRNA(Phe) + 40 Pro-tRNA(Pro) + 84 Ser-tRNA(Ser) + 60 Thr-tRNA(Thr) + 52 Asp-tRNA(Asp) + 31 s_0428 + 63 s_0748 → 4094 H+ + 2047 ADP + 4094 phosphate + 2047 GDP + 64 tRNA(Val), cytoplasmic + 77 tRNA(Ile), cytoplasmic + 120 tRNA(Leu), cytoplasmic + 4 tRNA(Trp), cytoplasmic + 20 tRNA(Met), cytoplasmic + 31 tRNA(Cys), cytoplasmic + 12 tRNA(His), cytoplasmic + 42 tRNA(Tyr), cytoplasmic + 42 tRNA(Ala), cytoplasmic + 60 tRNA(Asn), cytoplasmic + 32 tRNA(Gln), cytoplasmic + 66 tRNA(Gly), cytoplasmic + 61 tRNA(Lys), cytoplasmic + 62 tRNA(Phe), cytoplasmic + 40 tRNA(Pro), cytoplasmic + 84 tRNA(Ser), cytoplasmic + 60 tRNA(Thr), cytoplasmic + 52 tRNA(Asp), cytoplasmic + KLMA 20471 peptide + 31 s_1583 + 63 s_1591 in the cytoplasm. r_KLMA_20471_peptide_translation, no gene assigned.
- 4115 ATP + 8230 H2O + 4115 GTP + 104 Val-tRNA(Val) + 128 Ile-tRNA(Ile) + 178 Leu-tRNA(Leu) + 19 Trp-tRNA(Trp) + 56 Met-tRNA(Met) + 27 Cys-tRNA(Cys) + 46 His-tRNA(His) + 61 Tyr-tRNA(Tyr) + 83 Ala-tRNA(Ala) + 150 Asn-tRNA(Asn) + 83 Gln-tRNA(Gln) + 92 Gly-tRNA(Gly) + 166 Lys-tRNA(Lys) + 88 Phe-tRNA(Phe) + 80 Pro-tRNA(Pro) + 205 Ser-tRNA(Ser) + 131 Thr-tRNA(Thr) + 125 Asp-tRNA(Asp) + 95 s_0428 + 140 s_0748 → 8230 H+ + 4115 ADP + 8230 phosphate + 4115 GDP + 104 tRNA(Val), cytoplasmic + 128 tRNA(Ile), cytoplasmic + 178 tRNA(Leu), cytoplasmic + 19 tRNA(Trp), cytoplasmic + 56 tRNA(Met), cytoplasmic + 27 tRNA(Cys), cytoplasmic + 46 tRNA(His), cytoplasmic + 61 tRNA(Tyr), cytoplasmic + 83 tRNA(Ala), cytoplasmic + 150 tRNA(Asn), cytoplasmic + 83 tRNA(Gln), cytoplasmic + 92 tRNA(Gly), cytoplasmic + 166 tRNA(Lys), cytoplasmic + 88 tRNA(Phe), cytoplasmic + 80 tRNA(Pro), cytoplasmic + 205 tRNA(Ser), cytoplasmic + 131 tRNA(Thr), cytoplasmic + 125 tRNA(Asp), cytoplasmic + KLMA 20473 peptide + 95 s_1583 + 140 s_1591 in the cytoplasm. r_KLMA_20473_peptide_translation, no gene assigned.